# Microbial metabolism in diverse environments - Rugositalea oryzae (part 2 of 3)
KEGG pathway rhz01120
Organism: Rugositalea oryzae (Prokaryotes > Bacteria > Alphaproteobacteria > Rugositalea)
Derived from the reference map by orthology, which does not show that the pathway is active here.

Further reactions:
- trans-Cinnamate <=> cis-3-(3-Carboxyethenyl)-3,5-cyclohexadiene-1,2-diol. trans-Cinnamate + Oxygen + NADH + H+ <=> cis-3-(3-Carboxyethenyl)-3,5-cyclohexadiene-1,2-diol + NAD+ (R06783, EC 1.14.12.19). Catalysed by 3-phenylpropionate/trans-cinnamate dioxygenase ferredoxin reductase component: RHPLAN_01430, RHPLAN_32240.
- trans-3-Hydroxycinnamate <=> trans-2,3-Dihydroxycinnamate. trans-3-Hydroxycinnamate + Oxygen + NADH + H+ <=> trans-2,3-Dihydroxycinnamate + H2O + NAD+ (R06787, EC 1.14.13.127). Catalysed by 3-(3-hydroxy-phenyl)propionate hydroxylase: RHPLAN_39020, RHPLAN_46430, RHPLAN_54800, RHPLAN_59560.
- trans-2,3-Dihydroxycinnamate <=> 2-Hydroxy-6-ketononatrienedioate. trans-2,3-Dihydroxycinnamate + Oxygen <=> 2-Hydroxy-6-ketononatrienedioate (R06788, EC 1.13.11.16). Catalysed by 2,3-dihydroxyphenylpropionate 1,2-dioxygenase: RHPLAN_32550.
- 4-Methylbenzyl alcohol <=> p-Tolualdehyde. 4-Methylbenzyl alcohol + NAD+ <=> p-Tolualdehyde + NADH + H+ (R05282, EC 1.1.1.90). Catalysed by aryl-alcohol dehydrogenase: RHPLAN_58050.
- 2-Methylbenzyl alcohol <=> 2-Methylbenzaldehyde. 2-Methylbenzyl alcohol + NAD+ <=> 2-Methylbenzaldehyde + NADH + H+ (R05348, EC 1.1.1.90). Catalysed by aryl-alcohol dehydrogenase: RHPLAN_58050.
- 3-Methylbenzyl alcohol <=> 3-Methylbenzaldehyde. 3-Methylbenzyl alcohol + NAD+ <=> 3-Methylbenzaldehyde + NADH + H+ (R05347, EC 1.1.1.90). Catalysed by aryl-alcohol dehydrogenase: RHPLAN_58050.
- Coenzyme M 7-mercaptoheptanoylthreonine-phosphate heterodisulfide <=> Coenzyme B + Coenzyme M. Coenzyme M 7-mercaptoheptanoylthreonine-phosphate heterodisulfide + Dihydromethanophenazine <=> Coenzyme B + Coenzyme M + Methanophenazine (R04540, EC 1.8.98.1). Catalysed by heterodisulfide reductase subunit D: RHPLAN_09760.
- Acetate <=> Acetyl-CoA. ATP + Acetate + CoA <=> AMP + Diphosphate + Acetyl-CoA (R00235, EC 6.2.1.1). Catalysed by acetyl-CoA synthetase: RHPLAN_01800, RHPLAN_61290.
- Formate + Tetrahydrofolate <=> 10-Formyltetrahydrofolate. Tetrahydrofolate + Formate + ATP <=> ADP + Orthophosphate + 10-Formyltetrahydrofolate (R00943, EC 6.3.4.3). Catalysed by formate--tetrahydrofolate ligase: RHPLAN_13150.
- 10-Formyltetrahydrofolate <=> 5,10-Methenyltetrahydrofolate. 5,10-Methenyltetrahydrofolate + H2O <=> 10-Formyltetrahydrofolate + H+ (R01655, EC 3.5.4.9). Catalysed by methylenetetrahydrofolate dehydrogenase (NADP+) / methenyltetrahydrofolate cyclohydrolase: RHPLAN_04130, RHPLAN_33490.
- 5,10-Methenyltetrahydrofolate <=> 5,10-Methylenetetrahydrofolate. 5,10-Methylenetetrahydrofolate + NADP+ <=> 5,10-Methenyltetrahydrofolate + NADPH (R01220, EC 1.5.1.5). Catalysed by methylenetetrahydrofolate dehydrogenase (NADP+) / methenyltetrahydrofolate cyclohydrolase: RHPLAN_04130, RHPLAN_33490.
- 5,10-Methylenetetrahydrofolate <=> 5-Methyltetrahydrofolate. 5-Methyltetrahydrofolate + NAD+ <=> 5,10-Methylenetetrahydrofolate + NADH + H+ (R07168, EC 1.5.1.54). Catalysed by methylenetetrahydrofolate reductase (NADH): RHPLAN_24120, RHPLAN_24460.
- Fumarate <=> Succinate. Fumarate + Coenzyme M + Coenzyme B <=> Succinate + Coenzyme M 7-mercaptoheptanoylthreonine-phosphate heterodisulfide (R10660, EC 1.3.4.1). Catalysed by fumarate reductase (CoM/CoB) subunit A: RHPLAN_26730.
- (2S)-2-Phospholactate <=> (2S)-Lactyl-2-diphospho-5'-guanosine. (2S)-2-Phospholactate + GTP <=> (2S)-Lactyl-2-diphospho-5'-guanosine + Diphosphate (R09397, EC 2.7.7.68). Catalysed by 2-phospho-L-lactate/phosphoenolpyruvate guanylyltransferase: RHPLAN_54340.
- (2R)-3-Sulfolactate <=> 3-Sulfopyruvate. (2R)-3-Sulfolactate + NAD+ <=> 3-Sulfopyruvate + NADH + H+ (R07136, EC 1.1.1.337, 1.1.1.37). Catalysed by malate dehydrogenase: RHPLAN_04990; L-2-hydroxycarboxylate dehydrogenase (NAD+): RHPLAN_59280.
- 3-Sulfopyruvate <=> Sulfoacetaldehyde. 3-Sulfopyruvate <=> Sulfoacetaldehyde + CO2 (R05774, EC 4.1.1.79). Catalysed by sulfopyruvate decarboxylase subunit alpha: RHPLAN_13500; sulfopyruvate decarboxylase subunit beta: RHPLAN_13490.
- D-Galactonate <=> 2-Dehydro-3-deoxy-D-galactonate. D-Galactonate <=> 2-Dehydro-3-deoxy-D-galactonate + H2O (R03033, EC 4.2.1.6). Catalysed by galactonate dehydratase: RHPLAN_59680.
- L-Aspartate <=> 4-Phospho-L-aspartate. ATP + L-Aspartate <=> ADP + 4-Phospho-L-aspartate (R00480, EC 2.7.2.4). Catalysed by aspartate kinase: RHPLAN_07250.
- 4-Phospho-L-aspartate <=> L-Aspartate 4-semialdehyde. L-Aspartate 4-semialdehyde + Orthophosphate + NADP+ <=> 4-Phospho-L-aspartate + NADPH + H+ (R02291, EC 1.2.1.11). Catalysed by aspartate-semialdehyde dehydrogenase: RHPLAN_04530.
- 2-Hydroxy-5-carboxymethylmuconate semialdehyde <=> 5-Carboxymethyl-2-hydroxymuconate. 2-Hydroxy-5-carboxymethylmuconate semialdehyde + NAD+ + H2O <=> 5-Carboxymethyl-2-hydroxymuconate + NADH + H+ (R04418, EC 1.1.1.312). Catalysed by 2-hydroxy-4-carboxymuconate semialdehyde hemiacetal dehydrogenase: RHPLAN_69850.
- p-Cumate <=> cis-2,3-Dihydroxy-2,3-dihydro-p-cumate. p-Cumate + Oxygen + NADH + H+ <=> cis-2,3-Dihydroxy-2,3-dihydro-p-cumate + NAD+ (R05247, EC 1.14.12.25). Catalysed by p-cumate 2,3-dioxygenase subunit alpha: RHPLAN_11150, RHPLAN_44360; p-cumate 2,3-dioxygenase subunit beta: RHPLAN_11160, RHPLAN_44350.
- 2,3-Dihydroxy-p-cumate <=> 2-Hydroxy-3-carboxy-6-oxo-7-methylocta-2,4-dienoate. 2,3-Dihydroxy-p-cumate + Oxygen <=> 2-Hydroxy-3-carboxy-6-oxo-7-methylocta-2,4-dienoate (R05248, EC 1.13.11.-). Catalysed by 2,3-dihydroxy-p-cumate/2,3-dihydroxybenzoate 3,4-dioxygenase: RHPLAN_03120, RHPLAN_03130.
- Cyclohexane-1-carboxylate <=> Cyclohexane-1-carbonyl-CoA. Cyclohexane-1-carboxylate + CoA + ATP <=> Cyclohexane-1-carbonyl-CoA + AMP + Diphosphate (R05620, EC 6.2.1.-). Catalysed by cyclohexanecarboxylate-CoA ligase: RHPLAN_64930.
- L-Ribulose 5-phosphate <=> D-Xylulose 5-phosphate (R05850, EC 5.1.3.4). Catalysed by L-ribulose-5-phosphate 4-epimerase: RHPLAN_58220.
- 3-Oxopropanoate <=> Acetyl-CoA. 3-Oxopropanoate + CoA + NAD+ <=> Acetyl-CoA + CO2 + NADH + H+ (R00705, EC 1.2.1.18, 1.2.1.27). Catalysed by malonate-semialdehyde dehydrogenase (acetylating) / methylmalonate-semialdehyde dehydrogenase: RHPLAN_31990.
- 3-Oxopropanoate <=> Acetyl-CoA. 3-Oxopropanoate + CoA + NADP+ <=> Acetyl-CoA + CO2 + NADPH + H+ (R00706, EC 1.2.1.18). Catalysed by malonate-semialdehyde dehydrogenase (acetylating) / methylmalonate-semialdehyde dehydrogenase: RHPLAN_31990.
- Oxaloacetate <=> Phosphoenolpyruvate. ATP + Oxaloacetate <=> ADP + Phosphoenolpyruvate + CO2 (R00341, EC 4.1.1.49). Catalysed by phosphoenolpyruvate carboxykinase (ATP): RHPLAN_67530.
- Benzyl alcohol <=> Benzaldehyde. Benzyl alcohol + NAD+ <=> Benzaldehyde + NADH + H+ (R01763, EC 1.1.1.90). Catalysed by aryl-alcohol dehydrogenase: RHPLAN_58050.
- Nitrate <=> Nitrite. Nitrate + Hydroquinone <=> Nitrite + Quinone + H2O (R09497, EC 1.7.5.1). Catalysed by nitrate reductase / nitrite oxidoreductase, alpha subunit: RHPLAN_30920; nitrate reductase / nitrite oxidoreductase, beta subunit: RHPLAN_30930; nitrate reductase gamma subunit: RHPLAN_30950.
- Thiosulfate <=> Sulfate. Thiosulfate + 5 H2O + 8 Ferricytochrome c <=> 2 Sulfate + 8 Ferrocytochrome c + 10 H+ (R10151). Catalysed by L-cysteine S-thiosulfotransferase: RHPLAN_09250, RHPLAN_54740; L-cysteine S-thiosulfotransferase: RHPLAN_09280, RHPLAN_54730; S-sulfosulfanyl-L-cysteine sulfohydrolase: RHPLAN_54770; sulfane dehydrogenase subunit SoxC: RHPLAN_07030, RHPLAN_21610, RHPLAN_44710, RHPLAN_62720; sulfur-oxidizing protein SoxY: RHPLAN_09270, RHPLAN_54750; sulfur-oxidizing protein SoxZ: RHPLAN_09260, RHPLAN_54760; S-disulfanyl-L-cysteine oxidoreductase SoxD: RHPLAN_07040, RHPLAN_21620, RHPLAN_44720, RHPLAN_62710.
- Anthranilate <=> Catechol. Anthranilate + Oxygen + NADH + H+ <=> Catechol + Ammonia + CO2 + NAD+ (R00823, EC 1.14.12.1). Catalysed by anthranilate 1,2-dioxygenase large subunit: RHPLAN_45720, RHPLAN_48830; anthranilate 1,2-dioxygenase small subunit: RHPLAN_45730, RHPLAN_48820.
- Anthranilate <=> Catechol. Anthranilate + Oxygen + NADPH + H+ <=> Catechol + Ammonia + CO2 + NADP+ (R00825, EC 1.14.12.1). Catalysed by anthranilate 1,2-dioxygenase large subunit: RHPLAN_45720, RHPLAN_48830; anthranilate 1,2-dioxygenase small subunit: RHPLAN_45730, RHPLAN_48820.
- Hydrogen sulfide <=> Sulfur. Hydrogen sulfide + 2 Ferricytochrome c <=> Sulfur + 2 Ferrocytochrome c + 2 H+ (R09499, EC 1.8.2.3). Catalysed by sulfide dehydrogenase [flavocytochrome c] flavoprotein chain: RHPLAN_09290.
- Acetaldehyde <=> Acetate. Acetaldehyde + NAD+ + H2O <=> Acetate + NADH + H+ (R00710, EC 1.2.1.3). Catalysed by aldehyde dehydrogenase (NAD+): RHPLAN_33890.
- Acetate <=> Acetyl-CoA. ATP + Acetate + CoA <=> ADP + Acetyl-CoA + Orthophosphate (R00229, EC 6.2.1.13). Catalysed by acetate---CoA ligase (ADP-forming): RHPLAN_08340, RHPLAN_20550, RHPLAN_20630, RHPLAN_21390, RHPLAN_62510.
- Glycolate <=> Glyoxylate. Glycolate + NADP+ <=> Glyoxylate + NADPH + H+ (R00465, EC 1.1.1.79). Catalysed by glyoxylate/hydroxypyruvate reductase: RHPLAN_67180.
- Glycolate <=> Glyoxylate. Glycolate + Oxygen <=> Glyoxylate + Hydrogen peroxide (R00475, EC 1.1.3.15). Catalysed by glycolate dehydrogenase FAD-linked subunit: RHPLAN_18970, RHPLAN_56170; glycolate dehydrogenase FAD-binding subunit: RHPLAN_14140; glycolate dehydrogenase iron-sulfur subunit: RHPLAN_14150.
- Glycolate <=> Glyoxylate. Glycolate + Acceptor <=> Glyoxylate + Reduced acceptor (R00476, EC 1.1.99.14). Catalysed by glycolate dehydrogenase FAD-linked subunit: RHPLAN_18970, RHPLAN_56170; glycolate dehydrogenase FAD-binding subunit: RHPLAN_14140; glycolate dehydrogenase iron-sulfur subunit: RHPLAN_14150.
- Glycolate <=> Glyoxylate. Glycolate + NAD+ <=> Glyoxylate + NADH + H+ (R00717, EC 1.1.1.26). Catalysed by glyoxylate reductase: RHPLAN_03820, RHPLAN_60270, RHPLAN_62110.
- Fumarate + Acetoacetate <=> 4-Fumarylacetoacetate. Acetoacetate + Fumarate <=> 4-Fumarylacetoacetate + H2O (R01364, EC 3.7.1.2). Catalysed by fumarylacetoacetase: RHPLAN_08250; fumarylacetoacetate (FAA) hydrolase: RHPLAN_31790.
- Pyruvate <=> Phosphoenolpyruvate. ATP + Pyruvate <=> ADP + Phosphoenolpyruvate (R00200, EC 2.7.1.40). Catalysed by pyruvate kinase: RHPLAN_17590.
- Phosphoenolpyruvate <=> Enolpyruvoyl-2-diphospho-5'-guanosine. Phosphoenolpyruvate + GTP <=> Enolpyruvoyl-2-diphospho-5'-guanosine + Diphosphate (R12646, EC 2.7.7.105). Catalysed by 2-phospho-L-lactate/phosphoenolpyruvate guanylyltransferase: RHPLAN_54340.
- Pyruvate <=> Acetyl-CoA. Pyruvate + CoA + NAD+ <=> Acetyl-CoA + CO2 + NADH + H+ (R00209, EC 1.2.1.104). Catalysed by pyruvate dehydrogenase E1 component subunit alpha: RHPLAN_39500; pyruvate dehydrogenase E1 component subunit beta: RHPLAN_39510; pyruvate dehydrogenase E1 component: RHPLAN_08410; dihydrolipoyl dehydrogenase: RHPLAN_05040, RHPLAN_39550; pyruvate dehydrogenase E2 component (dihydrolipoyllysine-residue acetyltransferase): RHPLAN_39530, RHPLAN_60630.
- Pyruvate + Succinate semialdehyde <=> 2,4-Dihydroxyhept-2-enedioate. Succinate semialdehyde + Pyruvate <=> 2,4-Dihydroxyhept-2-enedioate (R01647, EC 4.1.2.52). Catalysed by 4-hydroxy-2-oxoheptanedioate aldolase: RHPLAN_28500, RHPLAN_47990.
- Succinate semialdehyde <=> Succinate. Succinate semialdehyde + NAD+ + H2O <=> Succinate + NADH + H+ (R00713, EC 1.2.1.16). Catalysed by succinate-semialdehyde dehydrogenase / glutarate-semialdehyde dehydrogenase: RHPLAN_11100, RHPLAN_60640.
- Succinate semialdehyde <=> Succinate. Succinate semialdehyde + NADP+ + H2O <=> Succinate + NADPH + H+ (R00714, EC 1.2.1.16, 1.2.1.79). Catalysed by succinate-semialdehyde dehydrogenase / glutarate-semialdehyde dehydrogenase: RHPLAN_11100, RHPLAN_60640.
- (S)-3-Hydroxybutanoyl-CoA <=> Acetoacetyl-CoA. (S)-3-Hydroxybutanoyl-CoA + NADP+ <=> Acetoacetyl-CoA + NADPH + H+ (R01976, EC 1.1.1.157). Catalysed by 3-hydroxybutyryl-CoA dehydrogenase: RHPLAN_09960, RHPLAN_11890, RHPLAN_45930.
- 3-Methyl-cis,cis-hexadienedioate <=> 3-Methylmuconolactone (R09229, EC 5.5.1.1). Catalysed by muconate cycloisomerase: RHPLAN_62080.
- L-Glutamate <=> L-Glutamine. 2 L-Glutamate + NADP+ <=> L-Glutamine + 2-Oxoglutarate + NADPH + H+ (R00114, EC 1.4.1.13). Catalysed by glutamate synthase (NADPH) large chain: RHPLAN_17130; glutamate synthase (NADPH) small chain: RHPLAN_17120.
- L-Glutamate <=> 2-Oxoglutarate. L-Glutamate + NAD+ + H2O <=> 2-Oxoglutarate + Ammonia + NADH + H+ (R00243, EC 1.4.1.2). Catalysed by glutamate dehydrogenase: RHPLAN_01870.
- 2-Oxoglutarate <=> Succinyl-CoA. 2-Oxoglutarate + CoA + NAD+ <=> Succinyl-CoA + CO2 + NADH + H+ (R08549, EC 1.2.1.105). Catalysed by 2-oxoglutarate dehydrogenase E1 component: RHPLAN_05020; dihydrolipoyl dehydrogenase: RHPLAN_05040, RHPLAN_39550; 2-oxoglutarate dehydrogenase E2 component (dihydrolipoamide succinyltransferase): RHPLAN_05030.
- 4-Aminobutanoate <=> Succinate semialdehyde. 4-Aminobutanoate + Pyruvate <=> Succinate semialdehyde + L-Alanine (R10178, EC 2.6.1.96). Catalysed by 4-aminobutyrate---pyruvate transaminase: RHPLAN_18600.
- L-Glutamate <=> L-Glutamyl-tRNA(Glu). tRNA(Glu) + L-Glutamate + ATP <=> L-Glutamyl-tRNA(Glu) + Diphosphate + AMP (R05578, EC 6.1.1.17). Catalysed by glutamyl-tRNA synthetase: RHPLAN_39200.
- (S)-4-Amino-5-oxopentanoate <=> 5-Aminolevulinate. 5-Aminolevulinate <=> (S)-4-Amino-5-oxopentanoate (R02272, EC 5.4.3.8). Catalysed by glutamate-1-semialdehyde 2,1-aminomutase: RHPLAN_13000.
- 5-Aminolevulinate <=> Porphobilinogen. 2 5-Aminolevulinate <=> Porphobilinogen + 2 H2O (R00036, EC 4.2.1.24). Catalysed by porphobilinogen synthase: RHPLAN_37090.
- Porphobilinogen <=> Hydroxymethylbilane. 4 Porphobilinogen + H2O <=> Hydroxymethylbilane + 4 Ammonia (R00084, EC 2.5.1.61). Catalysed by hydroxymethylbilane synthase: RHPLAN_01720.
- Hydroxymethylbilane <=> Uroporphyrinogen III. Hydroxymethylbilane <=> Uroporphyrinogen III + H2O (R03165, EC 4.2.1.75). Catalysed by uroporphyrinogen-III synthase: RHPLAN_01710.
- Uroporphyrinogen III <=> Precorrin 2. 2 S-Adenosyl-L-methionine + Uroporphyrinogen III <=> 2 S-Adenosyl-L-homocysteine + Precorrin 2 (R03194, EC 2.1.1.107). Catalysed by uroporphyrin-III C-methyltransferase / precorrin-2 dehydrogenase / sirohydrochlorin ferrochelatase: RHPLAN_31300, RHPLAN_53750; uroporphyrin-III C-methyltransferase: RHPLAN_54860.
- Precorrin 2 <=> Sirohydrochlorin. Precorrin 2 + NAD+ <=> Sirohydrochlorin + NADH + H+ (R03947, EC 1.3.1.76). Catalysed by uroporphyrin-III C-methyltransferase / precorrin-2 dehydrogenase / sirohydrochlorin ferrochelatase: RHPLAN_31300, RHPLAN_53750.
- 3-Phospho-D-glycerate <=> 3-Phosphonooxypyruvate. 3-Phospho-D-glycerate + NAD+ <=> 3-Phosphonooxypyruvate + NADH + H+ (R01513, EC 1.1.1.95). Catalysed by D-3-phosphoglycerate dehydrogenase / 2-oxoglutarate reductase: RHPLAN_08300, RHPLAN_19540, RHPLAN_27190, RHPLAN_33130, RHPLAN_59940, RHPLAN_60170.
- D-Ribose 5-phosphate <=> 5-Phospho-alpha-D-ribose 1-diphosphate. ATP + D-Ribose 5-phosphate <=> AMP + 5-Phospho-alpha-D-ribose 1-diphosphate (R01049, EC 2.7.6.1). Catalysed by ribose-phosphate pyrophosphokinase: RHPLAN_00480, RHPLAN_14840.
- D-Lysine <=> 6-Amino-2-oxohexanoate. D-Lysine + 2-Oxo acid <=> 6-Amino-2-oxohexanoate + D-Amino acid (R02851, EC 2.6.1.21). Catalysed by D-alanine transaminase: RHPLAN_39700.
- L-Serine <=> O-Acetyl-L-serine. L-Serine + Acetyl-CoA <=> O-Acetyl-L-serine + CoA (R00586, EC 2.3.1.30). Catalysed by serine O-acetyltransferase: RHPLAN_43090.
- Hydrogen sulfide + O-Acetyl-L-serine <=> Acetate + L-Cysteine. O-Acetyl-L-serine + Hydrogen sulfide <=> L-Cysteine + Acetate (R00897, EC 2.5.1.47). Catalysed by cysteine synthase: RHPLAN_33660.
- L-Serine <=> 5,10-Methylenetetrahydromethanopterin. L-Serine + 5,6,7,8-Tetrahydromethanopterin <=> 5,10-Methylenetetrahydromethanopterin + Glycine + H2O (R09099, EC 2.1.2.1). Catalysed by glycine hydroxymethyltransferase: RHPLAN_37490.
- 2-Phospho-D-glycerate <=> 3-Phospho-D-glycerate (R01518, EC 5.4.2.12). Catalysed by 2,3-bisphosphoglycerate-independent phosphoglycerate mutase: RHPLAN_03030.
- alpha-D-Glucose 6-phosphate <=> beta-D-Fructose 6-phosphate (R02740, EC 5.3.1.9). Catalysed by glucose-6-phosphate isomerase: RHPLAN_15520; transaldolase / glucose-6-phosphate isomerase: RHPLAN_25730.
- cis-1,2-Dihydroxy-4-methylcyclohexa-3,5-diene-1-carboxylate <=> 4-Methylcatechol. cis-1,2-Dihydroxy-4-methylcyclohexa-3,5-diene-1-carboxylate + NADP+ <=> 4-Methylcatechol + CO2 + NADPH + H+ (R05293, EC 1.3.1.67). Catalysed by dihydroxycyclohexadiene carboxylate dehydrogenase: RHPLAN_59320.
- Homogentisate <=> 4-Maleylacetoacetate. Homogentisate + Oxygen <=> 4-Maleylacetoacetate (R02519, EC 1.13.11.5). Catalysed by homogentisate 1,2-dioxygenase: RHPLAN_31780.
- Benzene-1,2,4-triol <=> 2-Maleylacetate. Benzene-1,2,4-triol + Oxygen <=> 2-Maleylacetate (R03891, EC 1.13.11.37). Catalysed by hydroxyquinol 1,2-dioxygenase: RHPLAN_08540.
- Benzene-1,2,4-triol <=> 3-Hydroxy-cis,cis-muconate. Benzene-1,2,4-triol + Oxygen <=> 3-Hydroxy-cis,cis-muconate (R04061, EC 1.13.11.37). Catalysed by hydroxyquinol 1,2-dioxygenase: RHPLAN_08540.
- 2,5-Dihydroxybenzoate <=> Maleylpyruvate. 2,5-Dihydroxybenzoate + Oxygen <=> Maleylpyruvate (R02656, EC 1.13.11.4). Catalysed by gentisate 1,2-dioxygenase: RHPLAN_00140, RHPLAN_02730, RHPLAN_03810, RHPLAN_24420, RHPLAN_42050, RHPLAN_61430, RHPLAN_69060.
- 3-Fumarylpyruvate <=> Fumarate + Pyruvate. 3-Fumarylpyruvate + H2O <=> Fumarate + Pyruvate (R01085, EC 3.7.1.20). Catalysed by fumarylpyruvate hydrolase: RHPLAN_50730.
- 4-Hydroxybenzoate <=> Phenol. 4-Hydroxybenzoate <=> Phenol + CO2 (R01238, EC 4.1.1.61). Catalysed by flavin prenyltransferase: RHPLAN_09410.
- Phenol <=> Catechol. Phenol + Oxygen + NADPH + H+ <=> Catechol + NADP+ + H2O (R00815, EC 1.14.13.7). Catalysed by phenol 2-monooxygenase (NADPH): RHPLAN_06530.
- 3,4-Dihydroxybenzoate <=> 4-Carboxy-2-hydroxymuconate semialdehyde. 3,4-Dihydroxybenzoate + Oxygen <=> 4-Carboxy-2-hydroxymuconate semialdehyde (R01632, EC 1.13.11.8). Catalysed by protocatechuate 4,5-dioxygenase, alpha chain: RHPLAN_00100, RHPLAN_69870; protocatechuate 4,5-dioxygenase, beta chain: RHPLAN_00110, RHPLAN_69860.
- Formate <=> CO2. Formate + NAD+ <=> H+ + CO2 + NADH (R00519, EC 1.17.1.9). Catalysed by formate dehydrogenase major subunit: RHPLAN_13290; formate dehydrogenase beta subunit: RHPLAN_13280.
- 4-Hydroxybenzoate <=> 3,4-Dihydroxybenzoate. 4-Hydroxybenzoate + Oxygen + NADPH + H+ <=> 3,4-Dihydroxybenzoate + NADP+ + H2O (R01298, EC 1.14.13.2). Catalysed by p-hydroxybenzoate 3-monooxygenase: RHPLAN_00710, RHPLAN_43330.
- 4-Hydroxybenzoate <=> 4-Hydroxybenzoyl-CoA. ATP + 4-Hydroxybenzoate + CoA <=> AMP + Diphosphate + 4-Hydroxybenzoyl-CoA (R01300, EC 6.2.1.27). Catalysed by 3-hydroxybenzoate/4-hydroxybenzoate---CoA ligase: RHPLAN_70010.
- Benzoyl-CoA <=> 2,3-Epoxy-2,3-dihydrobenzoyl-CoA. Benzoyl-CoA + NADPH + H+ + Oxygen <=> 2,3-Epoxy-2,3-dihydrobenzoyl-CoA + NADP+ + H2O (R09555, EC 1.14.13.208). Catalysed by benzoyl-CoA 2,3-epoxidase subunit B: RHPLAN_60810.
- 4-Hydroxybenzoate <=> 4-Hydroxybenzoyl-CoA. 4-Hydroxybenzoyl-CoA + H2O <=> 4-Hydroxybenzoate + CoA (R01301, EC 3.1.2.23). Catalysed by 4-hydroxybenzoyl-CoA thioesterase: RHPLAN_69970.
- Benzoate <=> Benzoyl-CoA. ATP + Benzoate + CoA <=> AMP + Diphosphate + Benzoyl-CoA (R01422, EC 6.2.1.25). Catalysed by benzoate-CoA ligase: RHPLAN_60910.
- 2,3-Dihydroxybenzoate <=> Catechol. 2,3-Dihydroxybenzoate <=> Catechol + CO2 (R00821, EC 4.1.1.46). Catalysed by 2,3-dihydroxybenzoate decarboxylase: RHPLAN_09910.
- 2,3-Dihydroxybenzoate <=> 3-Carboxy-2-hydroxymuconate semialdehyde. 2,3-Dihydroxybenzoate + Oxygen <=> 3-Carboxy-2-hydroxymuconate semialdehyde (R01507, EC 1.13.11.14). Catalysed by 2,3-dihydroxy-p-cumate/2,3-dihydroxybenzoate 3,4-dioxygenase: RHPLAN_03120, RHPLAN_03130.
- 3-Hydroxybenzoate <=> 2,5-Dihydroxybenzoate. 3-Hydroxybenzoate + Oxygen + NADH + H+ <=> 2,5-Dihydroxybenzoate + NAD+ + H2O (R02589, EC 1.14.13.24). Catalysed by 3-hydroxybenzoate 6-monooxygenase: RHPLAN_00130, RHPLAN_07540, RHPLAN_20830, RHPLAN_58370.
- 2,3-Dihydroxytoluene <=> 2-Hydroxy-6-keto-2,4-heptadienoate. 2,3-Dihydroxytoluene + Oxygen <=> 2-Hydroxy-6-keto-2,4-heptadienoate (R04089, EC 1.13.11.2). Catalysed by catechol 2,3-dioxygenase: RHPLAN_14450; catechol 2,3-dioxygenase: RHPLAN_40020.
- 6-Oxo-1,4,5,6-tetrahydronicotinate <=> 2-Formylglutarate. 6-Oxo-1,4,5,6-tetrahydronicotinate + 2 H2O <=> 2-Formylglutarate + Ammonia (R07984, EC 3.5.2.18). Catalysed by enamidase: RHPLAN_22690.
- S-(Hydroxymethyl)glutathione <=> S-Formylglutathione. S-(Hydroxymethyl)glutathione + NAD+ <=> S-Formylglutathione + NADH + H+ (R06983, EC 1.1.1.284). Catalysed by S-(hydroxymethyl)glutathione dehydrogenase / alcohol dehydrogenase: RHPLAN_27630, RHPLAN_41100.
- 3-Cresol <=> 2,3-Dihydroxytoluene. 3-Cresol + Oxygen + NADPH + H+ <=> 2,3-Dihydroxytoluene + NADP+ + H2O (R03566, EC 1.14.13.7). Catalysed by phenol 2-monooxygenase (NADPH): RHPLAN_06530.
- D-Gluconic acid <=> 2-Keto-D-gluconic acid. D-Gluconic acid + FAD <=> 2-Keto-D-gluconic acid + FADH2 (R01741, EC 1.1.99.3). Catalysed by gluconate 2-dehydrogenase alpha chain: RHPLAN_06490, RHPLAN_10120, RHPLAN_19840, RHPLAN_27940, RHPLAN_39340; gluconate 2-dehydrogenase gamma chain: RHPLAN_06500, RHPLAN_10110, RHPLAN_19850, RHPLAN_27950, RHPLAN_39330.
- L-Aspartate 4-semialdehyde <=> (2S,4S)-4-Hydroxy-2,3,4,5-tetrahydrodipicolinate. L-Aspartate 4-semialdehyde + Pyruvate <=> (2S,4S)-4-Hydroxy-2,3,4,5-tetrahydrodipicolinate + H2O (R10147, EC 4.3.3.7). Catalysed by 4-hydroxy-tetrahydrodipicolinate synthase: RHPLAN_05400, RHPLAN_10220, RHPLAN_35450, RHPLAN_36800, RHPLAN_51700, RHPLAN_61030, RHPLAN_61260, RHPLAN_71000.
- 2-Hydroxy-5-carboxymethylmuconate semialdehyde <=> 5-Carboxymethyl-2-hydroxymuconate. 2-Hydroxy-5-carboxymethylmuconate semialdehyde + NADP+ + H2O <=> 5-Carboxymethyl-2-hydroxymuconate + NADPH + H+ (R04419, EC 1.1.1.312). Catalysed by 2-hydroxy-4-carboxymuconate semialdehyde hemiacetal dehydrogenase: RHPLAN_69850.
- 2-Oxohept-3-enedioate <=> 2,4-Dihydroxyhept-2-enedioate. 2-Oxohept-3-enedioate + H2O <=> 2,4-Dihydroxyhept-2-enedioate (R04132, EC 4.2.1.-). Catalysed by 2-oxo-hept-3-ene-1,7-dioate hydratase: RHPLAN_28490.
- 3-Hydroxypimeloyl-CoA <=> 3-Oxopimeloyl-CoA. 3-Hydroxypimeloyl-CoA + NAD+ <=> 3-Oxopimeloyl-CoA + NADH + H+ (R05305, EC 1.1.1.35). Catalysed by 3-hydroxyacyl-CoA dehydrogenase / enoyl-CoA hydratase / 3-hydroxybutyryl-CoA epimerase: RHPLAN_52060, RHPLAN_64150.
- 3-Oxopimeloyl-CoA <=> Glutaryl-CoA. 3-Oxopimeloyl-CoA + CoA <=> Glutaryl-CoA + Acetyl-CoA (R05586, EC 2.3.1.16). Catalysed by acetyl-CoA acyltransferase: RHPLAN_27960.
- Xanthine <=> Urate. Xanthine + NAD+ + H2O <=> Urate + NADH + H+ (R02103, EC 1.17.1.4). Catalysed by xanthine dehydrogenase YagR molybdenum-binding subunit: RHPLAN_06460, RHPLAN_22530; xanthine dehydrogenase YagS FAD-binding subunit: RHPLAN_06470, RHPLAN_22520; xanthine dehydrogenase YagT iron-sulfur-binding subunit: RHPLAN_06480, RHPLAN_22510.
- 5-Hydroxyisourate <=> 5-Hydroxy-2-oxo-4-ureido-2,5-dihydro-1H-imidazole-5-carboxylate. 5-Hydroxyisourate + H2O <=> 5-Hydroxy-2-oxo-4-ureido-2,5-dihydro-1H-imidazole-5-carboxylate (R06601, EC 3.5.2.17). Catalysed by 5-hydroxyisourate hydrolase: RHPLAN_26960.
- (S)-Allantoin <=> Allantoate. (S)-Allantoin + H2O <=> Allantoate (R02425, EC 3.5.2.5). Catalysed by allantoinase: RHPLAN_36270.
- Urea <=> HCO3- + Ammonia. Urea + 2 H2O <=> HCO3- + 2 Ammonia (R13420, EC 3.5.1.5). Catalysed by urease subunit alpha: RHPLAN_50970; urease subunit beta: RHPLAN_50980; urease subunit gamma: RHPLAN_50990.
- Ammonia <=> L-Glutamine. ATP + L-Glutamate + Ammonia <=> ADP + Orthophosphate + L-Glutamine (R00253, EC 6.3.1.2). Catalysed by glutamine synthetase: RHPLAN_00630, RHPLAN_15980, RHPLAN_26430, RHPLAN_38390.
- Allantoate <=> (S)-Ureidoglycine. Allantoate + H2O <=> (S)-Ureidoglycine + Ammonia + CO2 (R02423, EC 3.5.3.9). Catalysed by allantoate deiminase: RHPLAN_35930.
- Urate <=> 5-Hydroxyisourate. Urate + NADH + H+ + Oxygen <=> 5-Hydroxyisourate + NAD+ + H2O (R09514, EC 1.14.13.113). Catalysed by FAD-dependent urate hydroxylase: RHPLAN_06660.
- Acrylic acid <=> Propenoyl-CoA. Acetyl-CoA + Acrylic acid <=> Acetate + Propenoyl-CoA (R05509, EC 2.8.3.12). Catalysed by glutaconate CoA-transferase, subunit A: RHPLAN_11230; glutaconate CoA-transferase, subunit B: RHPLAN_11220.
- Acrylic acid <=> Acrylamide. Acrylic acid + Ammonia <=> Acrylamide + H2O (R05551, EC 3.5.1.4). Catalysed by amidase: RHPLAN_07510, RHPLAN_28240, RHPLAN_30820, RHPLAN_33540, RHPLAN_41980, RHPLAN_49130, RHPLAN_60040.
- Acrylamide <=> Acrylonitrile. Acrylamide <=> Acrylonitrile + H2O (R05379, EC 4.2.1.84). Catalysed by nitrile hydratase subunit alpha: RHPLAN_13930; nitrile hydratase subunit beta: RHPLAN_13920, RHPLAN_42280, RHPLAN_42290.
- 3'-Phosphoadenylyl sulfate <=> Adenylyl sulfate. 3'-Phosphoadenylyl sulfate + H2O <=> Adenylyl sulfate + Orthophosphate (R00508, EC 3.1.3.7). Catalysed by 3'(2'), 5'-bisphosphate nucleotidase: RHPLAN_51770.
- Sulfite <=> Sulfate. Sulfite + Quinone + H2O <=> Sulfate + Hydroquinone (R11487, EC 1.8.5.6). Catalysed by sulfite dehydrogenase (quinone) subunit SoeA: RHPLAN_04100; sulfite dehydrogenase (quinone) subunit SoeB: RHPLAN_04090; sulfite dehydrogenase (quinone) subunit SoeC: RHPLAN_04080.
- O-Succinyl-L-homoserine + Hydrogen sulfide <=> L-Homocysteine + Succinate (R01288, EC 2.5.1.48, 2.5.1.-). Catalysed by cystathionine gamma-synthase: RHPLAN_27160, RHPLAN_66180; O-succinylhomoserine sulfhydrylase: RHPLAN_64600.
- 3-Oxoadipate <=> 2-Maleylacetate. 3-Oxoadipate + NAD+ <=> 2-Maleylacetate + NADH + H+ (R02988, EC 1.3.1.32). Catalysed by maleylacetate reductase: RHPLAN_46140.
- 3-Oxoadipate <=> 2-Maleylacetate. 3-Oxoadipate + NADP+ <=> 2-Maleylacetate + NADPH + H+ (R02989, EC 1.3.1.32). Catalysed by maleylacetate reductase: RHPLAN_46140.
- 3-Oxoadipate <=> 3-Oxoadipyl-CoA. Succinyl-CoA + 3-Oxoadipate <=> Succinate + 3-Oxoadipyl-CoA (R02990, EC 2.8.3.6). Catalysed by 3-oxoadipate CoA-transferase, alpha subunit: RHPLAN_22050; 3-oxoadipate CoA-transferase, beta subunit: RHPLAN_22040.
- Methanethiol <=> Dimethyl sulfide. S-Adenosyl-L-methionine + Methanethiol <=> S-Adenosyl-L-homocysteine + Dimethyl sulfide (R11546, EC 2.1.1.334). Catalysed by methanethiol S-methyltransferase: RHPLAN_57630.
- Anthranilate <=> Anthraniloyl-CoA. ATP + Anthranilate + CoA <=> AMP + Diphosphate + Anthraniloyl-CoA (R00982, EC 6.2.1.32). Catalysed by 2-aminobenzoate-CoA ligase: RHPLAN_46610.
- Anthraniloyl-CoA <=> 2-Amino-5-oxocyclohex-1-enecarbonyl-CoA. Anthraniloyl-CoA + Oxygen + 2 NADH + 2 H+ <=> 2-Amino-5-oxocyclohex-1-enecarbonyl-CoA + H2O + 2 NAD+ (R03998, EC 1.14.13.40). Catalysed by anthraniloyl-CoA monooxygenase: RHPLAN_46660.
- Anthraniloyl-CoA <=> 2-Amino-5-oxocyclohex-1-enecarbonyl-CoA. Anthraniloyl-CoA + Oxygen + 2 NADPH + 2 H+ <=> 2-Amino-5-oxocyclohex-1-enecarbonyl-CoA + H2O + 2 NADP+ (R03999, EC 1.14.13.40). Catalysed by anthraniloyl-CoA monooxygenase: RHPLAN_46660.
- Thiosulfate <=> Sulfite. Thiosulfate + Cyanide ion <=> Sulfite + Thiocyanate (R01931, EC 2.8.1.1). Catalysed by thiosulfate/3-mercaptopyruvate sulfurtransferase: RHPLAN_33650, RHPLAN_66880.
- Parapyruvate <=> Pyruvate. Parapyruvate <=> 2 Pyruvate (R00008, EC 4.1.3.17). Catalysed by 4-hydroxy-4-methyl-2-oxoglutarate aldolase: RHPLAN_55870, RHPLAN_59460, RHPLAN_68440.
- D-Glucose 1-phosphate <=> UDP-glucose. UTP + D-Glucose 1-phosphate <=> Diphosphate + UDP-glucose (R00289, EC 2.7.7.9). Catalysed by UTP--glucose-1-phosphate uridylyltransferase: RHPLAN_17050.
- UDP-glucose <=> UDP-glucuronate. UDP-glucose + H2O + 2 NAD+ <=> UDP-glucuronate + 2 NADH + 2 H+ (R00286, EC 1.1.1.22). Catalysed by UDPglucose 6-dehydrogenase: RHPLAN_51940, RHPLAN_67410.
- 4-Carboxy-4-hydroxy-2-oxoadipate <=> Pyruvate + Oxaloacetate. 4-Carboxy-4-hydroxy-2-oxoadipate <=> Oxaloacetate + Pyruvate (R00350, EC 4.1.3.17). Catalysed by 4-hydroxy-4-methyl-2-oxoglutarate aldolase: RHPLAN_55870, RHPLAN_59460, RHPLAN_68440.
- O-Phospho-L-serine <=> L-Serine. O-Phospho-L-serine + H2O <=> L-Serine + Orthophosphate (R00582, EC 3.1.3.3). Catalysed by phosphoserine phosphatase: RHPLAN_57450.
- Ethanol <=> Acetaldehyde. Ethanol + NAD+ <=> Acetaldehyde + NADH + H+ (R00754, EC 1.1.1.1). Catalysed by S-(hydroxymethyl)glutathione dehydrogenase / alcohol dehydrogenase: RHPLAN_27630, RHPLAN_41100; alcohol dehydrogenase, propanol-preferring: RHPLAN_00540, RHPLAN_08290, RHPLAN_70140.
- D-Fructose 1-phosphate <=> Glycerone phosphate. D-Fructose 1-phosphate <=> Glycerone phosphate + D-Glyceraldehyde (R02568, EC 4.1.2.13). Catalysed by fructose-bisphosphate aldolase, class I: RHPLAN_18400.
- D-Glucono-1,5-lactone <=> D-Gluconic acid. D-Glucono-1,5-lactone + H2O <=> D-Gluconic acid (R01519, EC 3.1.1.17). Catalysed by gluconolactonase: RHPLAN_06690, RHPLAN_06700, RHPLAN_25030.
- beta-D-Glucose <=> beta-D-Glucose 6-phosphate. Polyphosphate + beta-D-Glucose <=> Polyphosphate + beta-D-Glucose 6-phosphate (R02187, EC 2.7.1.63). Catalysed by polyphosphate glucokinase: RHPLAN_25780.
- alpha-D-Glucose <=> alpha-D-Glucose 6-phosphate. Polyphosphate + alpha-D-Glucose <=> Polyphosphate + alpha-D-Glucose 6-phosphate (R02189, EC 2.7.1.63). Catalysed by polyphosphate glucokinase: RHPLAN_25780.
- D-Glucose 1-phosphate <=> alpha-D-Glucose 6-phosphate (R00959, EC 5.4.2.2). Catalysed by phosphomannomutase / phosphoglucomutase: RHPLAN_67310.
- myo-Inositol <=> 2,4,6/3,5-Pentahydroxycyclohexanone. myo-Inositol + NAD+ <=> 2,4,6/3,5-Pentahydroxycyclohexanone + NADH + H+ (R01183, EC 1.1.1.18). Catalysed by myo-inositol 2-dehydrogenase / D-chiro-inositol 1-dehydrogenase: RHPLAN_11200.
- Benzoyl phosphate <=> Benzoate. Benzoyl phosphate + H2O <=> Benzoate + Orthophosphate (R01421, EC 3.6.1.7). Catalysed by acylphosphatase: RHPLAN_41020.
- Pyridoxine <=> Pyridoxal. Pyridoxine + NADP+ <=> Pyridoxal + NADPH + H+ (R01708, EC 1.1.1.65). Catalysed by pyridoxine 4-dehydrogenase: RHPLAN_16780.
- 4-Pyridoxate <=> 2-Methyl-3-hydroxy-5-formylpyridine-4-carboxylate. 4-Pyridoxate + Acceptor <=> 2-Methyl-3-hydroxy-5-formylpyridine-4-carboxylate + Reduced acceptor (R02993, EC 1.1.99.42). Catalysed by 4-pyridoxate dehydrogenase: RHPLAN_10160, RHPLAN_17500, RHPLAN_55520.
- Pyridoxamine <=> Pyridoxal. Pyridoxamine + H2O + Oxygen <=> Pyridoxal + Ammonia + Hydrogen peroxide (R01710, EC 1.4.3.5). Catalysed by pyridoxamine 5'-phosphate oxidase: RHPLAN_26260.
- Pyridoxine <=> Pyridoxal. Pyridoxine + Oxygen <=> Pyridoxal + Hydrogen peroxide (R01711, EC 1.4.3.5). Catalysed by pyridoxamine 5'-phosphate oxidase: RHPLAN_26260.
